One subsystem of AGORA2 Helicobacter pylori GAM120Ai, a genome-scale metabolic model of Helicobacter pylori GAM120Ai, version 2.01: 10 reactions and 1 gene.
Reactions are grouped by the subsystem they have in other AGORA2 strains.

- ATP + Cobinamide + H+ <-> Adenosyl cobinamide + triphosphate(5-) in the cytoplasm. Cobinamide adenyltransferase (EC 2.5.1.17), no gene assigned.
- Adenosyl cobinamide + ATP -> Adenosyl cobinamide phosphate + ADP + H+ in the cytoplasm. Adenosyl cobinamide kinase (EC 2.7.1.156), no gene assigned.
- Adenosyl cobinamide phosphate + GTP + H+ -> Adenosine-GDP-cobinamide + Diphosphate in the cytoplasm. Adenosyl cobinamide phosphate guanyltransferase (EC 2.7.1.156), no gene assigned.
- Adenosine-GDP-cobinamide + N1-(alpha-D-ribosyl)-5,6-dimethylbenzimidazole -> Adenosylcobalamin + GMP + H+ in the cytoplasm. Adenosylcobalamin 5-phosphate synthase (EC 3.1.3.73), no gene assigned.
- 2 S-Adenosyl-L-methionine + Coproporphyrinogen III -> 2 CO2 + 2 5-Deoxyadenosine + 2 L-methionine + Protoporphyrinogen IX in the cytoplasm. Oxygen Independent coproporphyrinogen-III oxidase (EC 1.3.99.22), encoded by HMPREF1401_RS10160.
- 3 Fumarate + Protoporphyrinogen IX -> Protoporphyrin + 3 Succinate in the cytoplasm. protoporphyrinogen oxidase (anaerobic) (EC 1.3.3.4), no gene assigned.
- N1-(5-Phospho-alpha-D-ribosyl)-5,6-dimethylbenzimidazole + H2O -> phosphate + N1-(alpha-D-ribosyl)-5,6-dimethylbenzimidazole in the cytoplasm. alpha-ribazole 5-phosphate phosphatase (EC 3.1.3.-), no gene assigned.
- 2 S-Adenosyl-L-methionine + Uroporphyrinogen III -> 2 S-Adenosyl-L-homocysteine + dihydrosirohydrochlorin + H+ in the cytoplasm. uroporphyrinogen methyltransferase (EC 2.1.1.107), no gene assigned.
- dihydrosirohydrochlorin + NAD+ -> H+ + NADH + sirohydrochlorin in the cytoplasm. sirohydrochlorin dehydrogenase (NAD) (EC 1.3.1.76, 2.1.1.107), no gene assigned.
- Fe2+ + sirohydrochlorin -> 3 H+ + Siroheme in the cytoplasm. sirohydrochlorin ferrochelatase (EC 2.1.1.107, 1.3.1.76, 4.99.1.4), no gene assigned.

Subsystem: Vitamin B12 metabolism